Murein Biosynthesis in an organism or community that the file does not name
Subsystem of 1357 (emmaatlls/git_repository_emma), a genome-scale metabolic model of an organism or community that the file does not name. It holds 15 reactions and 12 genes.
The model file names no subsystems; reactions are grouped by the subsystem or pathway that their identifiers have in BiGG, VMH, KEGG or MetaCyc, so a group may be only a fragment of its pathway.

- 2 Undecaprenyl-diphospho-N-acetylmuramoyl-(N-acetylglucosamine)-L-ala-D-glu-meso-2,6-diaminopimeloyl-D-ala-D-ala [cytosol] => 2 H+ [cytosol] + Two linked disacharide pentapeptide murein units (uncrosslinked, middle of chain) [periplasm] + 2 Undecaprenyl diphosphate [cytosol]. Murein polymerizing transglycosylase, encoded by DGOLGJ_02578 or (DGOLGJ_02578 and DGOLGJ_02767) or (DGOLGJ_02422 and DGOLGJ_02578 and DGOLGJ_03226) or (DGOLGJ_02422 and DGOLGJ_02578 and DGOLGJ_03956) or (DGOLGJ_02422 and DGOLGJ_02578 and DGOLGJ_04126) or (DGOLGJ_02422 and DGOLGJ_02578 and DGOLGJ_04321). MetaNetX MNXR143249.
- Two linked disacharide pentapeptide murein units (uncrosslinked, middle of chain) => D-Alanine + Two disacharide linked murein units, pentapeptide crosslinked tetrapeptide (A2pm->D-ala) (middle of chain) in the periplasm. Murein crosslinking transpeptidase 1A:(A2pm->D-ala) (periplasm), encoded by DGOLGJ_02427 or DGOLGJ_02768 or DGOLGJ_03956 or DGOLGJ_04321. MetaNetX MNXR101426.
- H2O + Two disacharide linked murein units, pentapeptide crosslinked tetrapeptide (A2pm->D-ala) (middle of chain) => D-Alanine + Two disacharide linked murein units, tetrapeptide corsslinked tetrapeptide (A2pm->D-ala) (middle of chain) in the periplasm. Murein D,D-carboxypeptidase (murein5px4p) (periplasm) (EC 3.4.16.4), encoded by DGOLGJ_00194 or DGOLGJ_02764. MetaNetX MNXR143206.
- H2O + Two disacharide linked murein units, pentapeptide crosslinked tetrapeptide (A2pm->D-ala) (middle of chain) => D-Alanyl-D-alanine + Two disacharide linked murein units, tripeptide crosslinked tetrapeptide (A2pm->D-ala) (middle of chain) in the periplasm. Murein L,D-carboxypeptidase (murein5px4p) (periplasm) (EC 3.4.17.13), encoded by DGOLGJ_00453. MetaNetX MNXR143237.
- Two linked disacharide pentapeptide murein units (uncrosslinked, middle of chain) => D-Alanyl-D-alanine + Two disacharide linked murein units, pentapeptide corsslinked tripeptide (A2pm->A2pm) (middle of chain) in the periplasm. Murein crosslinking transpeptidase 1B:(A2pm->A2pm) (periplasm), encoded by DGOLGJ_00453 or DGOLGJ_03956 or DGOLGJ_04321. MetaNetX MNXR143204.
- H2O + Two disacharide linked murein units, pentapeptide corsslinked tripeptide (A2pm->A2pm) (middle of chain) => D-Alanyl-D-alanine + Two disacharide linked murein units, tripeptide crosslinked tripeptide (A2pm->A2pm) (middle of chain) in the periplasm. Murein L,D-carboxypeptidase (murein5px3p) (periplasm) (EC 3.4.17.13), encoded by DGOLGJ_00453. MetaNetX MNXR143241.
- H2O + Two linked disacharide pentapeptide murein units (uncrosslinked, middle of chain) => D-Alanine + Two linked disacharide pentapeptide and tetrapeptide murein units (uncrosslinked, middle of chain) in the periplasm. Murein D,D-carboxypeptidase (murein5p5p) (periplasm) (EC 3.4.16.4), encoded by DGOLGJ_00194 or DGOLGJ_02764. MetaNetX MNXR101431.
- H2O + Two linked disacharide pentapeptide and tetrapeptide murein units (uncrosslinked, middle of chain) => D-Alanine + Two linked disacharide tetrapeptide murein units (uncrosslinked, middle of chain) in the periplasm. Murein D,D-carboxypeptidase (murein5p4p) (periplasm) (EC 3.4.16.4), encoded by DGOLGJ_00194 or DGOLGJ_02764. MetaNetX MNXR143208.
- H2O + Two linked disacharide tetrapeptide murein units (uncrosslinked, middle of chain) => D-Alanine + Two linked disacharide tetrapeptide and tripeptide murein units (uncrosslinked, middle of chain) in the periplasm. Murein L,D-carboxypeptidase (murein4p4p) (periplasm) (EC 3.4.17.13), encoded by DGOLGJ_00453. MetaNetX MNXR143238.
- H2O + Two linked disacharide tetrapeptide and tripeptide murein units (uncrosslinked, middle of chain) => D-Alanine + Two linked disacharide tripeptide murein units (uncrosslinked, middle of chain) in the periplasm. Murein L,D-carboxypeptidase (murein4p3p) (periplasm) (EC 3.4.17.13), encoded by DGOLGJ_00453. MetaNetX MNXR143240.
- H2O + Two linked disacharide pentapeptide murein units (uncrosslinked, middle of chain) => D-Alanyl-D-alanine + Two linked disacharide pentapeptide and tripeptide murein units (uncrosslinked, middle of chain) in the periplasm. Murein L,D-carboxypeptidase (murein5p5p) (periplasm) (EC 3.4.17.13), encoded by DGOLGJ_00453. MetaNetX MNXR143239.
- H2O + Two linked disacharide pentapeptide and tripeptide murein units (uncrosslinked, middle of chain) => D-Alanine + Two linked disacharide tetrapeptide and tripeptide murein units (uncrosslinked, middle of chain) in the periplasm. Murein D,D-carboxypeptidase (murein5p3p) (periplasm) (EC 3.4.16.4), encoded by DGOLGJ_00194 or DGOLGJ_02764. MetaNetX MNXR143209.
- Two linked disacharide pentapeptide murein units (uncrosslinked, middle of chain) [periplasm] + Undecaprenyl-diphospho-N-acetylmuramoyl-(N-acetylglucosamine)-L-ala-D-glu-meso-2,6-diaminopimeloyl-D-ala-D-ala [cytosol] => H+ [cytosol] + Three linked disacharide pentapeptide murein units (uncrosslinked, middle of chain) [periplasm] + Undecaprenyl diphosphate [cytosol]. Murein polymerizing transglycosylase 2 (three linked units), encoded by DGOLGJ_02578 or (DGOLGJ_02578 and DGOLGJ_02767) or (DGOLGJ_02422 and DGOLGJ_02578 and DGOLGJ_03226) or (DGOLGJ_02422 and DGOLGJ_02578 and DGOLGJ_03956) or (DGOLGJ_02422 and DGOLGJ_02578 and DGOLGJ_04126) or (DGOLGJ_02422 and DGOLGJ_02578 and DGOLGJ_04321). MetaNetX MNXR143250.
- Three linked disacharide pentapeptide murein units (uncrosslinked, middle of chain) => 2 D-Alanine + Three disacharide linked murein units (pentapeptide crosslinked tetrapeptide (A2pm->D-ala) tetrapeptide corsslinked tetrapeptide (A2pm->D-ala)) (middle of chain) in the periplasm. Murein crosslinking transpeptidase 1A:(A2pm->D-ala) (periplasm), encoded by DGOLGJ_02427 or DGOLGJ_03956 or DGOLGJ_04321. MetaNetX MNXR143205.
- H2O + Three disacharide linked murein units (pentapeptide crosslinked tetrapeptide (A2pm->D-ala) tetrapeptide corsslinked tetrapeptide (A2pm->D-ala)) (middle of chain) => D-Alanine + Three disacharide linked murein units (tetrapeptide crosslinked tetrapeptide (A2pm->D-ala) & tetrapeptide corsslinked tetrapeptide (A2pm->D-ala)) (middle of chain) in the periplasm. Murein D,D-carboxypeptidase (murein5px4px4p) (periplasm) (EC 3.4.16.4), encoded by DGOLGJ_00194 or DGOLGJ_02764. MetaNetX MNXR143207.

Genes: DGOLGJ_02427, DGOLGJ_02768, DGOLGJ_03956, DGOLGJ_04321, DGOLGJ_00453, DGOLGJ_00194, DGOLGJ_02764, DGOLGJ_02578, DGOLGJ_02767, DGOLGJ_02422, DGOLGJ_03226, DGOLGJ_04126